Nucleotide Salvage Pathway in an organism or community that the file does not name
Subsystem of CA2 (SystemsBioinformatics/pub-data), a genome-scale metabolic model of an organism or community that the file does not name. It holds 92 reactions and 52 genes.
The model file names no subsystems; reactions are grouped by the subsystem or pathway that their identifiers have in BiGG, VMH, KEGG or MetaCyc, so a group may be only a fragment of its pathway.

- ATP + AMP <-> 2 ADP in the cytosol. Adenylate kinase (EC 2.7.4.3), encoded by BP2769. BioCyc: META:ADENYL-KIN-RXN
BioPath Reaction: RXN00680
MetaNetX (MNX) Equation: MNXR479
KEGG Reaction: R00127
RHEA: 12973;12974;12975;12976
UniPathway Reaction: UCR00127;UER00649
- ATP -> Diphosphate + CAMP in the cytosol. Adenylate cyclase (EC 4.6.1.1), no gene assigned. BioCyc: META:ADENYLATECYC-RXN
BioPath Reaction: RXN00614;RXN00966
MetaNetX (MNX) Equation: MNXR485
RHEA: 15389;15390;15391;15392
KEGG Reaction: R00089
- H2O + CAMP -> H+ + AMP in the cytosol. 3',5'-cyclic-nucleotide phosphodiesterase (EC 3.1.4.53), encoded by BP3747. BioCyc: META:RXN0-5038
BioPath Reaction: RXN00287;RXN00358
MetaNetX (MNX) Equation: MNXR4127
KEGG Reaction: R00191
RHEA: 25277;25278;25279;25280
UniPathway Reaction: UCR00191;UER00747
- H2O + AMP -> Adenine + Alpha-D-Ribose 5-phosphate in the cytosol. AMP nucleosidase (EC 3.2.2.4), encoded by BP1583. BioPath Reaction: RXN00233
MetaNetX (MNX) Equation: MNXR68363
- H2O + H+ + Adenine -> Ammonium + Hypoxanthine in the cytosol. Adenine deaminase (EC 3.5.4.2), encoded by BP1207. MetaNetX (MNX) Equation: MNXR81555
- H2O + NAD+ + Hypoxanthine -> H+ + NADH + Xanthine in the cytosol. Hypoxanthine dehydrogenase (EC 1.17.1.4), encoded by BP0576 or BP0577 or BP1953 or BP2126 or BP2127. BioCyc: META:RXN-7682
MetaNetX (MNX) Equation: MNXR3054
KEGG Reaction: R01768
RHEA: 24670;24671;24672;24673
UniPathway Reaction: UCR01768;UER00661
- H2O + NAD+ + Xanthine -> H+ + NADH + Urate in the cytosol. Xanthine dehydrogenase (EC 1.17.1.4), encoded by BP0576 or BP0577 or BP1953 or BP2126 or BP2127. BioCyc: META:RXN0-901
MetaNetX (MNX) Equation: MNXR5348
KEGG Reaction: R02103
RHEA: 16669;16670;16671;16672
UniPathway Reaction: UCR02103;UER00662
- 5-Phospho-alpha-D-ribose 1-diphosphate + Xanthine -> Diphosphate + Xanthosine 5'-phosphate in the cytosol. Xanthine phosphoribosyltransferase (EC 2.4.2.8), encoded by BP2187. BioCyc: META:XANPRIBOSYLTRAN-RXN
BioPath Reaction: RXN01523
MetaNetX (MNX) Equation: MNXR70076
KEGG Reaction: R02142
RHEA: 10800;10801;10802;10803
UniPathway Reaction: UCR02142;UER00658
- H2O + Xanthosine 5'-phosphate -> Phosphate + Xanthosine in the cytosol. 5'-nucleotidase (XMP) (EC 3.1.3.5), encoded by BP1719. BioCyc: META:XMPXAN-RXN
BioPath Reaction: RXN01499
MetaNetX (MNX) Equation: MNXR3872
RHEA: 28530;28531;28532;28533
KEGG Reaction: R02719
- 5-Phospho-alpha-D-ribose 1-diphosphate + Hypoxanthine -> Diphosphate + IMP in the cytosol. Hypoxanthine phosphoribosyltransferase (Hypoxanthine) (EC 2.4.2.8), encoded by BP2187. BioCyc: META:HYPOXANPRIBOSYLTRAN-RXN
BioPath Reaction: RXN01159
MetaNetX (MNX) Equation: MNXR69265
KEGG Reaction: R01132
RHEA: 17973;17974;17975;17976
UniPathway Reaction: UCR01132;UER00648
- H2O + IMP -> Phosphate + Inosine in the cytosol. 5'-nucleotidase (IMP) (EC 3.1.3.5), encoded by BP1719. BioCyc: META:RXN-7607
BioPath Reaction: RXN00833
MetaNetX (MNX) Equation: MNXR3873
RHEA: 27718;27719;27720;27721
KEGG Reaction: R01126
- ATP + Inosine -> ADP + H+ + IMP in the cytosol. Insosine kinase (EC 2.7.1.73), no gene assigned. BioCyc: META:INOSINEKIN-RXN
BioPath Reaction: RXN00731
MetaNetX (MNX) Equation: MNXR3111
KEGG Reaction: R01131
RHEA: 21140;21141;21142;21143
UniPathway Reaction: UCR01131;UER00647
- Phosphate + Deoxyinosine <-> 2-Deoxy-D-ribose 1-phosphate + Hypoxanthine in the cytosol. Purine-nucleoside phosphorylase (Deoxyinosine) (EC 2.4.2.4), no gene assigned. RHEA: 27750;27751;27752;27753
BioCyc: META:DEOXYINOPHOSPHOR-RXN
MetaNetX (MNX) Equation: MNXR4527
KEGG Reaction: R02748
- Phosphate + Deoxyadenosine <-> 2-Deoxy-D-ribose 1-phosphate + Adenine in the cytosol. Purine-nucleoside phosphorylase (Deoxyadenosine) (EC 2.4.2.1), no gene assigned. RHEA: 27742;27743;27744;27745
BioCyc: META:DEOXYADENPHOSPHOR-RXN
MetaNetX (MNX) Equation: MNXR4523
KEGG Reaction: R02557
- Adenine + 5-Phospho-alpha-D-ribose 1-diphosphate -> AMP + Diphosphate in the cytosol. Adenine phosphoribosyltransferase (EC 2.4.2.8), encoded by BP0264. BioCyc: META:ADENPRIBOSYLTRAN-RXN
BioPath Reaction: RXN01461
MetaNetX (MNX) Equation: MNXR68290
KEGG Reaction: R00190
RHEA: 16609;16610;16611;16612
UniPathway Reaction: UCR00190;UER00646
- 2 ATP + H+ -> Diphosphate + P1,P4-Bis(5'-adenosyl) tetraphosphate in the cytosol. Ap4A synthetase (EC 2.7.7), encoded by BP1102. RHEA: 34935;34936;34937;34938
MetaNetX (MNX) Equation: MNXR57293
BioCyc: META:RXN0-5208
- H2O + P1,P4-Bis(5'-adenosyl) tetraphosphate -> 2 ADP + 2 H+ in the cytosol. Ap4A hydrolase (EC 3.6.1.41), encoded by BP0324. RHEA: 24252;24253;24254;24255
BioCyc: META:3.6.1.41-RXN
MetaNetX (MNX) Equation: MNXR734
KEGG Reaction: R00125
- ATP + H2O + H+ -> Ammonium + ITP in the cytosol. ATP amine hydrolysis (spontaneous) (EC 3.5.4.18), spontaneous (no gene). MetaNetX (MNX) Equation: MNXR81781
- AMP + ITP <-> ADP + IDP in the cytosol. Adentylate kinase (ITP), no gene assigned. RHEA: 29867;29868;29869;29870
MetaNetX (MNX) Equation: MNXR68284
- H2O + ITP -> Phosphate + H+ + IDP in the cytosol. Nucleoside-triphosphatase (ITP) (EC 3.6.1.5), encoded by BP2689. RHEA: 28330;28331;28332;28333
BioCyc: META:RXN0-5073
MetaNetX (MNX) Equation: MNXR69556
KEGG Reaction: R00719
- H2O + ITP -> H+ + Diphosphate + IMP in the cytosol. Nucleoside triphosphate pyrophosphorylase (itp) (EC 3.6.1.8), encoded by BP1593. BioCyc: META:RXN0-6382
MetaNetX (MNX) Equation: MNXR3904
RHEA: 29399;29400;29401;29402
KEGG Reaction: R00720
- H2O + H+ + Cytosine -> Ammonium + Uracil in the cytosol. Cytosine deaminase (EC 3.5.4.1), encoded by BP1700. MetaNetX (MNX) Equation: MNXR82063
- O2 + H+ + NADH + Uracil -> NAD+ + Ureidoacrylate peracid in the cytosol. Pyrimidine oxygenase, no gene assigned. MetaNetX (MNX) Equation: MNXR84087
- H2O + Ureidoacrylate peracid -> H+ + Carbamate + Peroxyaminoacrylate in the cytosol. Peroxyureidoacrylate hydrolase (EC 3.5.1.110), encoded by BP2971. RHEA: 31591;31592;31593;31594
BioCyc: META:RXN0-6460
MetaNetX (MNX) Equation: MNXR19130
KEGG Reaction: R09947
- 2 H+ + Carbamate -> Ammonium + CO2 in the cytosol. Carbamate deaminase (EC 4.2.1.104), spontaneous (no gene). MetaNetX (MNX) Equation: MNXR81877
- NADH + Peroxyaminoacrylate -> H2O + NAD+ + 3-Aminoacrylate in the cytosol. Peroxyaminoacrylate reductase, encoded by BP1611. MetaNetX (MNX) Equation: MNXR83962
- H2O + H+ + 3-Aminoacrylate -> Ammonium + Malonate semialdehyde in the cytosol. 3-aminoacrylate hydrolase (EC 3.5.1.-), encoded by BP1921 or BP3096. MetaNetX (MNX) Equation: MNXR81363
- 5-Phospho-alpha-D-ribose 1-diphosphate + Uracil -> Diphosphate + UMP in the cytosol. Uracil phosphoribosyltransferase (EC 2.4.2.9), encoded by BP1052. BioCyc: META:URACIL-PRIBOSYLTRANS-RXN
BioPath Reaction: RXN00460
MetaNetX (MNX) Equation: MNXR70061
KEGG Reaction: R00966
RHEA: 13017;13018;13019;13020
UniPathway Reaction: UCR00966;UER00636
- H2O + UMP -> Phosphate + Uridine in the cytosol. 5'-nucleotidase (UMP) (EC 3.1.3.5), encoded by BP1719. BioCyc: META:RXN-14025
BioPath Reaction: RXN01318
MetaNetX (MNX) Equation: MNXR3875
RHEA: 29359;29360;29361;29362
KEGG Reaction: R00963
- ATP + Uridine -> ADP + H+ + UMP in the cytosol. Uridine kinase  ATPUridine (EC 2.7.1.48), no gene assigned. BioCyc: META:URIDINEKIN-RXN
BioPath Reaction: RXN00986
MetaNetX (MNX) Equation: MNXR5306
KEGG Reaction: R00964
RHEA: 16825;16826;16827;16828
UniPathway Reaction: UCR00964;UER00637
- ATP + UMP <-> ADP + UDP in the cytosol. UMP kinase (EC 2.7.4.4), encoded by BP0949 or BP1421. BioCyc: META:RXN-12002
BioPath Reaction: RXN01502
MetaNetX (MNX) Equation: MNXR70052
KEGG Reaction: R00158
RHEA: 24400;24401;24402;24403
UniPathway Reaction: UCR00158;UER00274;UER00275
- ATP + CMP <-> ADP + CDP in the cytosol. Cytidylate kinase (CMP) (EC 2.7.4.25), encoded by BP0949. BioCyc: META:RXN-11832
BioPath Reaction: RXN00034
MetaNetX (MNX) Equation: MNXR68619
KEGG Reaction: R00512
RHEA: 11600;11601;11602;11603
UniPathway Reaction: UCR00512;UER00641
- ATP + CDP <-> ADP + CTP in the cytosol. Nucleoside-diphosphate kinase (ATP:CDP) (EC 2.7.4.6), encoded by BP2202. BioCyc: META:CDPKIN-RXN
BioPath Reaction: RXN01332
MetaNetX (MNX) Equation: MNXR69531
KEGG Reaction: R00570
RHEA: 25237;25238;25239;25240
UniPathway Reaction: UCR00570;UER00642
- H2O + CTP -> Phosphate + H+ + CDP in the cytosol. Nucleoside-triphosphatase (CTP) (EC 3.6.1.5), encoded by BP2689. RHEA: 29387;29388;29389;29390
BioCyc: META:RXN-12195
MetaNetX (MNX) Equation: MNXR55788
KEGG Reaction: R00569
- Reduced thioredoxin + CDP -> H2O + Oxidized thioredoxin + DCDP in the cytosol. Ribonucleoside-diphosphate reductase (CDP) (EC 1.17.4.1), encoded by BP1263 or BP1713 or (BP2983 and BP2984). BioCyc: META:CDPREDUCT-RXN
MetaNetX (MNX) Equation: MNXR84122
KEGG Reaction: R02024
- ATP + DCMP <-> ADP + DCDP in the cytosol. Cytidylate kinase (dCMP) (EC 2.7.4.25), encoded by BP0949. BioCyc: META:RXN-7913
BioPath Reaction: RXN00572
MetaNetX (MNX) Equation: MNXR68625
RHEA: 25094;25095;25096;25097
KEGG Reaction: R01665
- ATP + DCDP <-> ADP + DCTP in the cytosol. Nucleoside-diphosphate kinase (ATP:dCDP) (EC 2.7.4.6), encoded by BP2202. BioCyc: META:DCDPKIN-RXN
BioPath Reaction: RXN00944
MetaNetX (MNX) Equation: MNXR69535
RHEA: 27678;27679;27680;27681
KEGG Reaction: R02326
- H2O + H+ + DCTP -> Ammonium + DUTP in the cytosol. DCTP deaminase (EC 3.5.4.13), encoded by BP0185. MetaNetX (MNX) Equation: MNXR82166
- H2O + DUTP -> H+ + Diphosphate + DUMP in the cytosol. DUTP diphosphatase (EC 3.6.1.23), encoded by BP2578. BioCyc: META:DUTP-PYROP-RXN
BioPath Reaction: RXN00353
MetaNetX (MNX) Equation: MNXR1816
KEGG Reaction: R02100
RHEA: 10248;10249;10250;10251
UniPathway Reaction: UCR02100;UER00666
- H2O + DUMP -> Phosphate + Deoxyuridine in the cytosol. 5'-nucleotidase (dUMP) (EC 3.1.3.89), encoded by BP1719. RHEA: 29355;29356;29357;29358
BioCyc: META:RXN-14143
MetaNetX (MNX) Equation: MNXR3871
KEGG Reaction: R02102
- ATP + Deoxyuridine -> ADP + H+ + DUMP in the cytosol. Deoxyuridine kinase (ATP:Deoxyuridine) (EC 2.7.1.21), no gene assigned. BioCyc: META:DURIDKI-RXN
BioPath Reaction: RXN00622
MetaNetX (MNX) Equation: MNXR1812
RHEA: 28206;28207;28208;28209
KEGG Reaction: R02099
- DUMP + 5,10-Methylenetetrahydrofolate -> 7,8-Dihydrofolate + DTMP in the cytosol. Thymidylate synthase (EC 2.1.1.45), encoded by BP1940 or BP3154. RHEA: 12104;12105;12106;12107
BioPath Reaction: RXN00645
MetaNetX (MNX) Equation: MNXR5095
KEGG Reaction: R02101
- ATP + DTMP <-> ADP + DTDP in the cytosol. DTMP kinase (EC 2.7.4.9), encoded by BP1847. BioCyc: META:DTMPKI-RXN
BioPath Reaction: RXN00496
MetaNetX (MNX) Equation: MNXR68764
RHEA: 13517;13518;13519;13520
KEGG Reaction: R02094
- ATP + DTDP <-> ADP + DTTP in the cytosol. Nucleoside-diphosphate kinase (ATP:dTDP) (EC 2.7.4.6), encoded by BP2202. BioCyc: META:DTDPKIN-RXN
BioPath Reaction: RXN00420
MetaNetX (MNX) Equation: MNXR69532
RHEA: 27682;27683;27684;27685
KEGG Reaction: R02093
- H2O + DTMP -> Phosphate + Thymidine in the cytosol. 5'-nucleotidase (dTMP) (EC 3.1.3.89), encoded by BP1719. BioCyc: META:THYMIDYLATE-5-PHOSPHATASE-RXN
BioPath Reaction: RXN00100
MetaNetX (MNX) Equation: MNXR3878
RHEA: 11080;11081;11082;11083
KEGG Reaction: R01569
- ATP + Thymidine -> ADP + H+ + DTMP in the cytosol. Thymidine kinase (ATP:thymidine) (EC 2.7.1.21), no gene assigned. BioCyc: META:THYKI-RXN
BioPath Reaction: RXN01466
MetaNetX (MNX) Equation: MNXR5091
KEGG Reaction: R01567
RHEA: 19129;19130;19131;19132
UniPathway Reaction: UCR01567;UER00639
- ATP + DUDP <-> ADP + DUTP in the cytosol. Nucleoside-diphosphate kinase (ATP:dUDP) (EC 2.7.4.6), encoded by BP2202. BioCyc: META:DUDPKIN-RXN
BioPath Reaction: RXN00303
MetaNetX (MNX) Equation: MNXR69534
RHEA: 28582;28583;28584;28585
KEGG Reaction: R02331
- H2O + DCTP -> H+ + Diphosphate + DCMP in the cytosol. Nucleoside triphosphate pyrophosphorylase (dctp) (EC 3.6.1.65), encoded by BP3809. BioCyc: META:DCTP-PYROPHOSPHATASE-RXN
BioPath Reaction: RXN00999
MetaNetX (MNX) Equation: MNXR3898
RHEA: 22636;22637;22638;22639
KEGG Reaction: R01668
- H2O + DCMP -> Phosphate + Deoxycytidine in the cytosol. 5'-nucleotidase (dCMP) (EC 3.1.3.89), encoded by BP1719. BioCyc: META:RXN0-5292
BioPath Reaction: RXN00066
MetaNetX (MNX) Equation: MNXR3876
RHEA: 29363;29364;29365;29366
KEGG Reaction: R01664
- CDP + Glutaredoxin (reduced) -> H2O + DCDP + Glutaredoxin (oxidized) in the cytosol. Ribonucleoside-diphosphate reductase (CDP) (glutaredoxin), encoded by BP0605 or BP0680. MetaNetX (MNX) Equation: MNXR84123
- H2O + CTP -> H+ + Diphosphate + CMP in the cytosol. Nucleoside triphosphate pyrophosphorylase (ctp) (EC 3.6.1.8), encoded by BP3809. RHEA: 27762;27763;27764;27765
BioCyc: META:RXN0-383
MetaNetX (MNX) Equation: MNXR3899
KEGG Reaction: R00515
- CTP + Flavodoxin (reduced) - obsolete -> H2O + DCTP + Flavodoxin (oxidized) - obsolete in the cytosol. Ribonucleoside-triphosphate reductase (CTP) (flavodoxin), encoded by BP3581. MetaNetX (MNX) Equation: MNXR32351
- 2 H+ + CTP + 2 Flavodoxin reduced -> H2O + 2 Flavodoxin semi oxidized + DCTP in the cytosol. Ribonucleoside-triphosphate reductase (CTP) (flavodoxin), encoded by BP3581. MetaNetX (MNX) Equation: MNXR84132
- ATP + DAMP <-> ADP + DADP in the cytosol. Deoxyadenylate kinase (EC 2.7.4.3), encoded by BP2769 or BP3059. BioCyc: META:DEOXYADENYLATE-KINASE-RXN
BioPath Reaction: RXN01182
MetaNetX (MNX) Equation: MNXR68634
RHEA: 23100;23101;23102;23103
KEGG Reaction: R01547
- ATP + DADP <-> ADP + DATP in the cytosol. Nucleoside-diphosphate kinase (ATP:dADP) (EC 2.7.4.6), encoded by BP2202. BioCyc: META:DADPKIN-RXN
BioPath Reaction: RXN01492
MetaNetX (MNX) Equation: MNXR55765
RHEA: 27674;27675;27676;27677
KEGG Reaction: R01137
- H2O + H+ + DATP -> Ammonium + DITP in the cytosol. DATP amine hydrolysis (spontaneous), spontaneous (no gene). MetaNetX (MNX) Equation: MNXR82161
- H2O + DITP -> H+ + Diphosphate + DIMP in the cytosol. Nucleoside triphosphate pyrophosphorylase (ditp) (EC 3.6.1.66), encoded by BP1593. BioCyc: META:RXN0-1602
MetaNetX (MNX) Equation: MNXR69562
RHEA: 28342;28343;28344;28345
KEGG Reaction: R03531
- H2O + DIMP -> Phosphate + Deoxyinosine in the cytosol. 5'-nucleotidase (dIMP), encoded by BP1719. RHEA: 29383;29384;29385;29386
MetaNetX (MNX) Equation: MNXR3874
- 2 GTP -> 2 Diphosphate + Cyclic diguanosine monophosphate in the cytosol. Diguanylate cyclase, encoded by BP0338 or BP1092 or BP1441 or BP1492 or BP2465 or BP3020 or BP3021 or BP3507. MetaNetX (MNX) Equation: MNXR82264
- H2O + H+ + GTP -> Ammonium + XTP in the cytosol. GTP amine hydrolysis (spontaneous), spontaneous (no gene). MetaNetX (MNX) Equation: MNXR83077
- H2O + XTP -> H+ + Diphosphate + Xanthosine 5'-phosphate in the cytosol. Nucleoside triphosphate pyrophosphorylase (xtp) (EC 3.6.1.66), encoded by BP1593. BioCyc: META:RXN0-1603
MetaNetX (MNX) Equation: MNXR3896
RHEA: 28610;28611;28612;28613
KEGG Reaction: R02720
- H2O + H+ + Guanine -> Ammonium + Xanthine in the cytosol. Guanine deaminase (EC 3.5.4.3), encoded by BP2880. MetaNetX (MNX) Equation: MNXR83078
- 5-Phospho-alpha-D-ribose 1-diphosphate + Guanine -> Diphosphate + GMP in the cytosol. Guanine phosphoribosyltransferase (EC 2.4.2.8), encoded by BP0264 or BP2187. BioCyc: META:GUANPRIBOSYLTRAN-RXN
BioPath Reaction: RXN00706
MetaNetX (MNX) Equation: MNXR69194
KEGG Reaction: R01229
RHEA: 25424;25425;25426;25427
UniPathway Reaction: UCR01229;UER00887
- ATP + GMP <-> ADP + GDP in the cytosol. Guanylate kinase (GMP:ATP) (EC 2.7.4.8), encoded by BP1578. BioCyc: META:GUANYL-KIN-RXN
BioPath Reaction: RXN00728
MetaNetX (MNX) Equation: MNXR69138
RHEA: 20780;20781;20782;20783
KEGG Reaction: R00332
- H2O + GMP -> Phosphate + Guanosine in the cytosol. 5'-nucleotidase (GMP) (EC 3.1.3.5), encoded by BP1719. BioCyc: META:RXN-7609
BioPath Reaction: RXN01476
MetaNetX (MNX) Equation: MNXR3882
RHEA: 27714;27715;27716;27717
KEGG Reaction: R01227
- H2O + 5-Phosphoguanylyl(3->5)guanosine -> H+ + 2 GMP in the cytosol. Linear diguanylate phosphodiesterase, no gene assigned. MetaNetX (MNX) Equation: MNXR83191
- ATP + GDP <-> ADP + GTP in the cytosol. Nucleoside-diphosphate kinase (ATP:GDP) (EC 2.7.4.6), encoded by BP2202. BioCyc: META:GDPKIN-RXN
BioPath Reaction: RXN00134
MetaNetX (MNX) Equation: MNXR69528
RHEA: 27686;27687;27688;27689
KEGG Reaction: R00330
- ATP + UDP <-> ADP + UTP in the cytosol. Nucleoside-diphosphate kinase (ATP:UDP) (EC 2.7.4.6), encoded by BP2202. BioCyc: META:UDPKIN-RXN
BioPath Reaction: RXN00251
MetaNetX (MNX) Equation: MNXR69530
KEGG Reaction: R00156
RHEA: 25098;25099;25100;25101
UniPathway Reaction: UCR00156;UER00276
- UTP + Flavodoxin (reduced) - obsolete -> H2O + DUTP + Flavodoxin (oxidized) - obsolete in the cytosol. Ribonucleoside-triphosphate reductase (UTP) (flavodoxin), encoded by BP3581. MetaNetX (MNX) Equation: MNXR32353
- 2 H+ + 2 Flavodoxin reduced + UTP -> H2O + 2 Flavodoxin semi oxidized + DUTP in the cytosol. Ribonucleoside-triphosphate reductase (UTP) (flavodoxin), encoded by BP3581. MetaNetX (MNX) Equation: MNXR84134
- ATP + H+ + Nicotinate D-ribonucleotide <-> Diphosphate + Deamino-NAD+ in the cytosol. Nicotinate-nucleotide adenylyltransferase (EC 2.7.7.18), encoded by BP2311. BioCyc: META:NICONUCADENYLYLTRAN-RXN
BioPath Reaction: RXN00839
MetaNetX (MNX) Equation: MNXR3836
KEGG Reaction: R03005
RHEA: 22860;22861;22862;22863
UniPathway Reaction: UCR03005;UER00332
- H2O + CMP -> Phosphate + Cytidine in the cytosol. 5'-nucleotidase (CMP) (EC 3.1.3.91), encoded by BP1719. BioCyc: META:RXN-14026
BioPath Reaction: RXN00103
MetaNetX (MNX) Equation: MNXR3877
RHEA: 29367;29368;29369;29370
KEGG Reaction: R00511
- H2O + DAMP -> Phosphate + Deoxyadenosine in the cytosol. 5'-nucleotidase (dAMP) (EC 3.1.3.89), encoded by BP1719. BioCyc: META:RXN-14161
BioPath Reaction: RXN00095
MetaNetX (MNX) Equation: MNXR3879
RHEA: 29371;29372;29373;29374
KEGG Reaction: R02088
- H2O + AMP -> Phosphate + Adenosine in the cytosol. 5'-nucleotidase (AMP) (EC 3.1.3.5), encoded by BP1719. BioCyc: META:AMP-DEPHOSPHORYLATION-RXN
BioPath Reaction: RXN01372
MetaNetX (MNX) Equation: MNXR3880
RHEA: 29375;29376;29377;29378
KEGG Reaction: R00183
- ATP + Adenosine -> ADP + H+ + AMP in the cytosol. Adenosine kinase (EC 2.7.1.74), encoded by BP2993. BioCyc: META:ADENOSINE-KINASE-RXN
BioPath Reaction: RXN01069
MetaNetX (MNX) Equation: MNXR486
KEGG Reaction: R00185
RHEA: 20824;20825;20826;20827
UniPathway Reaction: UCR00185;UER00659
- H2O + GTP -> Phosphate + H+ + GDP in the cytosol. Nucleoside-triphosphatase (GTP) (EC 3.6.5.6), encoded by BP2689. BioCyc: META:RXN0-5462
BioPath Reaction: RXN00950
MetaNetX (MNX) Equation: MNXR69558
RHEA: 19669;19670;19671;19672
KEGG Reaction: R00335
- H2O + GTP -> H+ + Diphosphate + GMP in the cytosol. Nucleoside triphosphate pyrophosphorylase (gtp) (EC 3.6.1.8), encoded by BP3809. RHEA: 29391;29392;29393;29394
BioCyc: META:RXN-14140
MetaNetX (MNX) Equation: MNXR3897
KEGG Reaction: R00426
- ADP + Reduced thioredoxin -> H2O + DADP + Oxidized thioredoxin in the cytosol. Ribonucleoside-diphosphate reductase (ADP) (EC 1.17.4.1), encoded by BP1263 or BP1713 or (BP2983 and BP2984). BioCyc: META:ADPREDUCT-RXN
MetaNetX (MNX) Equation: MNXR84118
KEGG Reaction: R02017
- ADP + Glutaredoxin (reduced) -> H2O + DADP + Glutaredoxin (oxidized) in the cytosol. Ribonucleoside-diphosphate reductase (ADP) (glutaredoxin), encoded by BP0605 or BP0680. MetaNetX (MNX) Equation: MNXR84119
- GDP + Reduced thioredoxin -> H2O + DGDP + Oxidized thioredoxin in the cytosol. Ribonucleoside-diphosphate reductase (GDP) (EC 1.17.4.1), encoded by BP1263 or BP1713 or (BP2983 and BP2984). BioCyc: META:GDPREDUCT-RXN
MetaNetX (MNX) Equation: MNXR84120
KEGG Reaction: R02019
- ATP + DGMP <-> ADP + DGDP in the cytosol. Deoxyguanylate kinase (dGMP:ATP) (EC 2.7.4.8), encoded by BP1578. BioCyc: META:GMKALT-RXN
BioPath Reaction: RXN01294
MetaNetX (MNX) Equation: MNXR68689
RHEA: 12697;12698;12699;12700
KEGG Reaction: R02090
- ATP + DGDP <-> ADP + DGTP in the cytosol. Nucleoside-diphosphate kinase (ATP:dGDP) (EC 2.7.4.6), encoded by BP2202. BioCyc: META:DGDPKIN-RXN
BioPath Reaction: RXN00240
MetaNetX (MNX) Equation: MNXR69533
RHEA: 27690;27691;27692;27693
KEGG Reaction: R01857
- H2O + DGTP -> H+ + Diphosphate + DGMP in the cytosol. Nucleoside triphosphate pyrophosphorylase (dgtp) (EC 3.6.1.19), encoded by BP3809. RHEA: 28362;28363;28364;28365
BioCyc: META:RXN0-385
MetaNetX (MNX) Equation: MNXR3894
KEGG Reaction: R01855
- H2O + DGMP -> Phosphate + Deoxyguanosine in the cytosol. 5'-nucleotidase (dGMP) (EC 3.1.3.89), encoded by BP1719. BioCyc: META:RXN-14142
BioPath Reaction: RXN01381
MetaNetX (MNX) Equation: MNXR3881
RHEA: 29379;29380;29381;29382
KEGG Reaction: R01968
- H2O + DGTP -> Inorganic triphosphate + Deoxyguanosine in the cytosol. Nucleoside triphosphate tripolyhydrolase (EC 3.1.5.1), encoded by BP3658. BioCyc: META:DGTPTRIPHYDRO-RXN
BioPath Reaction: RXN00222
MetaNetX (MNX) Equation: MNXR69563
RHEA: 15193;15194;15195;15196
KEGG Reaction: R01856
- GDP + Glutaredoxin (reduced) -> H2O + DGDP + Glutaredoxin (oxidized) in the cytosol. Ribonucleoside-diphosphate reductase (GDP) (glutaredoxin), encoded by BP0605 or BP0680. MetaNetX (MNX) Equation: MNXR84121
- UDP + Reduced thioredoxin -> H2O + Oxidized thioredoxin + DUDP in the cytosol. Ribonucleoside-diphosphate reductase (UDP) (EC 1.17.4.1), encoded by BP1263 or BP1713 or (BP2983 and BP2984). BioCyc: META:UDPREDUCT-RXN
MetaNetX (MNX) Equation: MNXR84124
KEGG Reaction: R02018
- UDP + Glutaredoxin (reduced) -> H2O + DUDP + Glutaredoxin (oxidized) in the cytosol. Ribonucleoside-diphosphate reductase (UDP) (glutaredoxin), encoded by BP0605 or BP0680. MetaNetX (MNX) Equation: MNXR84125
- ATP + Flavodoxin (reduced) - obsolete -> H2O + DATP + Flavodoxin (oxidized) - obsolete in the cytosol. Ribonucleoside-triphosphate reductase (ATP) (flavodoxin), encoded by BP3581. MetaNetX (MNX) Equation: MNXR51051
- ATP + 2 H+ + 2 Flavodoxin reduced -> H2O + DATP + 2 Flavodoxin semi oxidized in the cytosol. Ribonucleoside-triphosphate reductase (ATP) (flavodoxin), encoded by BP3581. MetaNetX (MNX) Equation: MNXR84128
- GTP + Flavodoxin (reduced) - obsolete -> H2O + DGTP + Flavodoxin (oxidized) - obsolete in the cytosol. Ribonucleoside-triphosphate reductase (GTP) (flavodoxin), encoded by BP3581. MetaNetX (MNX) Equation: MNXR54059
- 2 H+ + GTP + 2 Flavodoxin reduced -> H2O + DGTP + 2 Flavodoxin semi oxidized in the cytosol. Ribonucleoside-triphosphate reductase (GTP) (flavodoxin), encoded by BP3581. MetaNetX (MNX) Equation: MNXR84130